Nucleotide salvage pathway in Staphylococcus aureus M0565
Subsystem of AGORA2 Staphylococcus aureus M0565, a genome-scale metabolic model of Staphylococcus aureus M0565, version 2.01. It holds 4 reactions and 4 genes.

1. Adenine Phosphoribosyltransferase, EC 2.4.2.7, 2.4.2.8
   Adenine + 5-Phospho-alpha-D-ribose 1-diphosphate → AMP + Diphosphate  (cytosol)
   Genes: U1W_RS11660
   Rhea 16612; KEGG R00190; MetaNetX MNXR95482

2. Guanine Phosphoribosyltransferase, EC 2.4.2.22, 2.4.2.7, 2.4.2.8
   Guanine + 5-Phospho-alpha-D-ribose 1-diphosphate → GMP + Diphosphate  (cytosol)
   Genes: U1W_RS06220
   Rhea 25427; KEGG R01229; MetaNetX MNXR100409

3. Hypoxanthine Phosphoribosyltransferase (Hypoxanthine), EC 2.4.2.8
   Hypoxanthine + 5-Phospho-alpha-D-ribose 1-diphosphate → IMP + Diphosphate  (cytosol)
   Genes: U1W_RS06220
   Rhea 17976; KEGG R01132; MetaNetX MNXR100752

4. uracil phosphoribosyltransferase, EC 2.4.2.9
   5-Phospho-alpha-D-ribose 1-diphosphate + uracil → Diphosphate + UMP  (cytosol)
   Genes: (U1W_RS09525 or U1W_RS14310) and U1W_RS09525
   KEGG R00966; MetaNetX MNXR105142

Genes: U1W_RS11660, U1W_RS06220, U1W_RS09525, U1W_RS14310